# Biosynthesis of nucleotide sugars - Thermus oshimai
KEGG pathway tos01250
Organism: Thermus oshimai (Prokaryotes > Bacteria > Deinococcota > Thermus)
Genes are placed on KEGG's reference pathway by orthology. The organism may not use every step.
Class: Pathway map

UDP-MurNAc biosynthesis, Fru-6P => UDP-MurNAc (module M00995, complete in this genome):
(1) D-Fructose 6-phosphate => D-Glucosamine 6-phosphate. L-Glutamine + D-Fructose 6-phosphate <=> L-Glutamate + D-Glucosamine 6-phosphate (R00768, EC 2.6.1.16). Catalysed by glutamine---fructose-6-phosphate transaminase (isomerizing): Theos_0171, Theos_1637.
(2) D-Glucosamine 6-phosphate => alpha-D-Glucosamine 1-phosphate. alpha-D-Glucosamine 1-phosphate <=> D-Glucosamine 6-phosphate (R02060, EC 5.4.2.10). Catalysed by phosphoglucosamine mutase: Theos_0894.
(3) alpha-D-Glucosamine 1-phosphate => N-Acetyl-alpha-D-glucosamine 1-phosphate. Acetyl-CoA + alpha-D-Glucosamine 1-phosphate <=> CoA + N-Acetyl-alpha-D-glucosamine 1-phosphate (R05332, EC 2.3.1.157). Catalysed by bifunctional UDP-N-acetylglucosamine pyrophosphorylase / glucosamine-1-phosphate N-acetyltransferase: Theos_1589.
(4) N-Acetyl-alpha-D-glucosamine 1-phosphate => UDP-N-acetyl-alpha-D-glucosamine. UTP + N-Acetyl-alpha-D-glucosamine 1-phosphate <=> Diphosphate + UDP-N-acetyl-alpha-D-glucosamine (R00416, EC 2.7.7.23). Catalysed by bifunctional UDP-N-acetylglucosamine pyrophosphorylase / glucosamine-1-phosphate N-acetyltransferase: Theos_1589.
(5) UDP-N-acetyl-alpha-D-glucosamine => UDP-N-acetyl-3-(1-carboxyvinyl)-D-glucosamine. Phosphoenolpyruvate + UDP-N-acetyl-alpha-D-glucosamine <=> UDP-N-acetyl-3-(1-carboxyvinyl)-D-glucosamine + Orthophosphate (R00660, EC 2.5.1.7). Catalysed by UDP-N-acetylglucosamine 1-carboxyvinyltransferase: Theos_0225.
(6) UDP-N-acetyl-3-(1-carboxyvinyl)-D-glucosamine => UDP-N-acetylmuramate. UDP-N-acetylmuramate + NAD+ <=> UDP-N-acetyl-3-(1-carboxyvinyl)-D-glucosamine + NADH + H+ (R03191, EC 1.3.1.98). Catalysed by UDP-N-acetylmuramate dehydrogenase: Theos_1129. Alternatively: UDP-N-acetylmuramate + NADP+ <=> UDP-N-acetyl-3-(1-carboxyvinyl)-D-glucosamine + NADPH + H+ (R03192, EC 1.3.1.98). Catalysed by UDP-N-acetylmuramate dehydrogenase: Theos_1129.

UDP-Gal biosynthesis, Gal => UDP-Gal (module M00554, complete in this genome):
(1) alpha-D-Galactose => alpha-D-Galactose 1-phosphate. ATP + alpha-D-Galactose <=> ADP + alpha-D-Galactose 1-phosphate (R01092, EC 2.7.1.6). Catalysed by galactokinase: Theos_1374.
(2) alpha-D-Galactose 1-phosphate => UDP-alpha-D-galactose. UDP-glucose + alpha-D-Galactose 1-phosphate <=> D-Glucose 1-phosphate + UDP-alpha-D-galactose (R00955, EC 2.7.7.12). Catalysed by UDPglucose--hexose-1-phosphate uridylyltransferase: Theos_0839.

UDP-Galf biosynthesis, UDP-Glc => UDP-Galf (module M01004, complete in this genome):
(1) UDP-glucose <=> UDP-alpha-D-galactose (R00291, EC 5.1.3.2). Catalysed by UDP-glucose 4-epimerase: Theos_1381.
(2) UDP-alpha-D-galactose <=> UDP-alpha-D-galactofuranose (R00505, EC 5.4.99.9). Catalysed by UDP-galactopyranose mutase: Theos_0468, Theos_1546.

UDP-Glc biosynthesis, Glc => UDP-Glc (module M00549, partly present):
(1) alpha-D-Glucose => alpha-D-Glucose 6-phosphate. ATP + alpha-D-Glucose <=> ADP + alpha-D-Glucose 6-phosphate (R01786, EC 2.7.1.2). Catalysed by glucokinase: Theos_0143.
(2) alpha-D-Glucose 6-phosphate => D-Glucose 1-phosphate. D-Glucose 1-phosphate <=> alpha-D-Glucose 6-phosphate (R00959, EC 5.4.2.2). Catalysed by phosphoglucomutase: Theos_2164.
(3) D-Glucose 1-phosphate => UDP-glucose. Reaction R00289. No gene is listed for this step.

GDP-Man biosynthesis, Fru-6P => GDP-Man (module M01000, partly present):
(1) D-Fructose 6-phosphate <=> D-Mannose 6-phosphate. D-Mannose 6-phosphate <=> D-Fructose 6-phosphate (R00772, EC 5.3.1.8). Catalysed by mannose-6-phosphate isomerase: Theos_0500.
(2) D-Mannose 6-phosphate => D-Mannose 1-phosphate. Reaction R01818. No gene is listed for this step.
(3) D-Mannose 1-phosphate => GDP-mannose. GTP + D-Mannose 1-phosphate <=> Diphosphate + GDP-mannose (R00885, EC 2.7.7.13). Catalysed by mannose-1-phosphate guanylyltransferase: Theos_0464.

Further reactions:
* D-Glucose 1-phosphate => dTDP-glucose. dTTP + D-Glucose 1-phosphate <=> Diphosphate + dTDP-glucose (R02328, EC 2.7.7.24). Catalysed by glucose-1-phosphate thymidylyltransferase: Theos_2105.
* UDP-N-acetyl-alpha-D-glucosamine <=> UDP-N-acetyl-D-mannosamine (R00420, EC 5.1.3.14). Catalysed by UDP-N-acetylglucosamine 2-epimerase (non-hydrolysing): Theos_0530.
* D-Glucose 1-phosphate => ADP-glucose. ATP + D-Glucose 1-phosphate <=> Diphosphate + ADP-glucose (R00948, EC 2.7.7.27). Catalysed by glucose-1-phosphate adenylyltransferase: Theos_1876.
* alpha-D-Glucose 6-phosphate <=> D-Fructose 6-phosphate (R13199, EC 5.3.1.9). Catalysed by glucose-6-phosphate isomerase: Theos_0032.
* UDP-L-arabinose <=> UDP-L-arabinofuranose (R09009, EC 5.4.99.9). Catalysed by UDP-galactopyranose mutase: Theos_0468, Theos_1546.
* D-Fructose => D-Fructose 6-phosphate. ATP + D-Fructose <=> ADP + D-Fructose 6-phosphate (R00760, EC 2.7.1.4). Catalysed by fructokinase: Theos_1852.

Modules complete in this genome:
* UDP-Gal biosynthesis, Gal => UDP-Gal (M00554)
* UDP-GlcNAc biosynthesis, prokaryotes, Fru-6P => UDP-GlcNAc (M00909)
* UDP-MurNAc biosynthesis, Fru-6P => UDP-MurNAc (M00995)
* UDP-Galf biosynthesis, UDP-Glc => UDP-Galf (M01004)
